AGORA2 Ruminococcaceae nov ERR1022449, a genome-scale metabolic model of Ruminococcaceae nov ERR1022449: subsystems with one or two reactions

- acyl carrier protein + Acetyl-CoA ⇌ Acetyl-ACP + Coenzyme A in the cytosol. Acetyl Coenzyme A Acp Transacylase (EC 2.3.1.38), encoded by ERR1022449.contigs.RAST.CDS.3064 and ERR1022449.contigs.RAST.CDS.3059.
- acyl carrier protein + Malonyl-CoA ⇌ Coenzyme A + Malonyl-[acyl-carrier protein] in the cytosol. Malonyl Coenzyme A-Acp Transacylase (EC 2.3.1.85), encoded by ERR1022449.contigs.RAST.CDS.3061.
Subsystem: Fatty acid oxidation

- L-cysteinylglycine + Water → L-cysteine + Glycine in the cytosol. Alanyl Aminopeptidase (Cys-Gly) (EC 3.4.11.1, 3.4.11.2, 3.4.11.23, 3.4.13.-, 3.4.13.18), encoded by ERR1022449.contigs.RAST.CDS.2212 or ERR1022449.contigs.RAST.CDS.2340 or ERR1022449.contigs.RAST.CDS.698.
- L-cysteinylglycine + L-glutamate → Reduced glutathione + Water in the cytosol. Gamma-glutamyltransferase (EC 2.3.2.2), no gene assigned.
Subsystem: Glutathione metabolism

- Holocarboxylase (biotin covalent bound to Lys residue of apoC) + ATP + Bicarbonate → ADP + Carboxybiotin-carboxyl-carrier protein + proton + hydrogenphosphate in the cytosol. biotin-carboxyl-carrier-protein:carbon-dioxide ligase (ADP-forming), encoded by ERR1022449.contigs.RAST.CDS.1299 and unknown genes.
- S-Adenosyl-L-methionine + Dethiobiotin + Sulfur → Biotin + 5-Deoxyadenosine + proton + L-methionine in the cytosol. Biotin synthase (EC 2.8.1.6), encoded by ERR1022449.contigs.RAST.CDS.1088.
Subsystem: Biotin metabolism

- 2-Carboxy-2,5-dihydro-5-oxofuran-2-acetate + proton → 5-Oxo-4,5-dihydrofuran-2-acetate + Carbon dioxide in the cytosol. 4-carboxymuconolactone decarboxylase (EC 4.1.1.44), encoded by ERR1022449.contigs.RAST.CDS.585 or ERR1022449.contigs.RAST.CDS.393.
Subsystem: Benzoate degradation

- dTTP + D-Glucose 1-phosphate + proton → dTDP-glucose(2-) + Diphosphate in the cytosol. Glucose-1-Phosphate Thymidylyltransferase (EC 2.7.7.24), encoded by ERR1022449.contigs.RAST.CDS.2282.
Subsystem: Nucleotide sugar metabolism

- L-Glutamyl-tRNA(Glu) + proton + Nicotinamide adenine dinucleotide phosphate - reduced → L-Glutamate 1-semialdehyde + Nicotinamide adenine dinucleotide phosphate + tRNA (Glu) in the cytosol. glutamyl-tRNA reductase (EC 1.2.1.70), encoded by ERR1022449.contigs.RAST.CDS.1797.
- ATP + L-glutamate + tRNA (Glu) → AMP + L-Glutamyl-tRNA(Glu) + Diphosphate in the cytosol. Glutamyl-tRNA synthetase (EC 6.1.1.17), encoded by ERR1022449.contigs.RAST.CDS.1125.
Subsystem: tRNA Charging

- GTP + Water → 7,8-dihydroneopterin 3-triphosphate(4-) + Formate + proton in the cytosol. GTP Cyclohydrolase I (EC 3.5.4.16), encoded by ERR1022449.contigs.RAST.CDS.921.
Subsystem: Tetrahydrobiopterin metabolism

- Isopentenyl diphosphate ⇌ Dimethylallyl diphosphate in the cytosol. Isopentenyl-Diphosphate D-Isomerase (EC 5.3.3.2), no gene assigned.
Subsystem: Squalene and cholesterol synthesis

- Water + Diphosphate → proton + 2 hydrogenphosphate in the cytosol. Inorganic Diphosphatase (EC 3.6.1.1), encoded by ERR1022449.contigs.RAST.CDS.774.
Subsystem: Oxidative phosphorylation

- Nicotinamide adenine dinucleotide + Prephenate → 3-(4-hydroxyphenyl)pyruvate + Carbon dioxide + Nicotinamide adenine dinucleotide - reduced in the cytosol. prephenate dehydrogenase (EC 1.3.1.12), no gene assigned.
- 2-Oxoglutarate + L-tyrosine ⇌ 3-(4-hydroxyphenyl)pyruvate + L-glutamate in the cytosol. Tyrosine Transaminase (EC 2.6.1.1, 2.6.1.5, 2.6.1.57, 2.6.1.9), encoded by ERR1022449.contigs.RAST.CDS.983.
Subsystem: Tyrosine metabolism

- Hydrogen peroxide + Reduced thioredoxin → 2 Water + Oxidized thioredoxin in the cytosol. hydrogen peroxide reductase (thioredoxin) (EC 1.11.1.7), encoded by ERR1022449.contigs.RAST.CDS.535.
Subsystem: ROS detoxification